One subsystem of 1324352.13 (emmamglass/ProbioticsAndWomensHealth), a genome-scale metabolic model of Chryseobacterium gallinarum: 9 reactions and 10 genes.
The model file names no subsystems; reactions are grouped by the subsystem or pathway that their identifiers have in BiGG, VMH, KEGG or MetaCyc, so a group may be only a fragment of its pathway.
Gene identifiers with a prefix, such as mshg:MSG_01455, appear to be sequence matches in KEGG and can belong to other species.

reaction | equation | compartment | EC | gene rule | PMID
limonene-1,2-epoxide hydrolase | (1R,2R,4S)-1-methyl-4-(prop-1-en-2-yl)cyclohexane-1,2-diol => (4S)-Limonene-1,2-epoxide + H2O | cytosol | 3.3.2.8 | mshg:MSG_01455 | -
limonene-1,2-epoxide hydrolase | Limonene-1,2-diol => Limonene oxide + H2O | cytosol | 3.3.2.8 | mshg:MSG_01455 | -
4-isopropenyl-7-methyloxepan-2-one lactonohydrolase | (4S,7R)-4-Isopropenyl-7-methyl-2-oxo-oxepanone + H2O => (3S)-6-Hydroxy-3-isopropenyl-heptanoate + H+ | cytosol | 3.1.1.83 | geo:Geob_2048 | -
limonene,NADPH:oxygen oxidoreductase | (+)-Limonene + NADPH + O2 + H+ => H2O + NADP + Limonene oxide | cytosol | 1.14.13.107 | src:M271_44285 or req:REQ_44050 | -
(S)-limonene,NADH:oxygen oxidoreductase | Limonene + NADH + O2 + H+ => (4S)-Limonene-1,2-epoxide + H2O + NAD | cytosol | 1.14.13.107 | src:M271_44285 or req:REQ_44050 | -
Limonene 1,2-Monooxygenase | NADH + O2 + H+ + (+)-Limonene => H2O + NAD + Limonene oxide | cytosol | 1.14.13.107 | src:M271_44285 or req:REQ_44050 | -
(S)-limonene,NADPH:oxygen oxidoreductase | NADPH + O2 + H+ + Limonene => H2O + NADP + (4S)-Limonene-1,2-epoxide | cytosol | 1.14.13.107 | src:M271_44285 or req:REQ_44050 | -
Perillyl-alcohol:NAD+ oxidoreductase | Perillyl alcohol + NAD <=> Perillaldehyde + NADH + H+ | cytosol | 1.1.1.144 | ag:AAC25032 | -
Aldehyde:NAD+ oxidoreductase | Perillaldehyde + H2O + NAD <=> Perillic acid + NADH + 2 H+ | cytosol | 1.2.1.3 | cgn:OK18_20455 or cgn:OK18_17400 or cgn:OK18_17940 or cgn:OK18_18765 or sld:T261_0279 | -

Subsystem: Limonene and pinene degradation